# Porphyrin metabolism - Chlamydia trachomatis C/TW-3
KEGG pathway ctct00860
Organism: Chlamydia trachomatis C/TW-3 (Prokaryotes > Bacteria > Chlamydiota > Chlamydia)
Projected from a reference pathway through KEGG orthologs, so not all of it need apply to this organism.
Class: Metabolism > Metabolism of cofactors and vitamins

Porphyrins are a group of chemical compounds with the backbone ring structure consisting of four linked pyrrole units. Metal complexes of porphyrins, as well as those of corrinoids with the one-carbon shorter ring structure, play important biological roles. They include iron-containing heme, magnesium-containing chlorophyll, nickel-containing coenzyme F430 and cobalt-containing cobamide (such as vitamin B12 coenzyme) as shown in this map.

Heme biosynthesis, plants and bacteria, glutamate => heme (module M00121, complete in this genome):
(1) L-Glutamate => L-Glutamyl-tRNA(Glu). tRNA(Glu) + L-Glutamate + ATP <=> L-Glutamyl-tRNA(Glu) + Diphosphate + AMP (R05578, EC 6.1.1.17). Catalysed by glutamyl-tRNA synthetase: CTW3_02450.
(2) L-Glutamyl-tRNA(Glu) => (S)-4-Amino-5-oxopentanoate. L-Glutamyl-tRNA(Glu) + NADPH + H+ <=> (S)-4-Amino-5-oxopentanoate + tRNA(Glu) + NADP+ (R04109, EC 1.2.1.70). Catalysed by glutamyl-tRNA reductase: CTW3_03665.
(3) (S)-4-Amino-5-oxopentanoate => 5-Aminolevulinate. 5-Aminolevulinate <=> (S)-4-Amino-5-oxopentanoate (R02272, EC 5.4.3.8). Catalysed by glutamate-1-semialdehyde 2,1-aminomutase: CTW3_01135.
(4) 5-Aminolevulinate => Porphobilinogen. 2 5-Aminolevulinate <=> Porphobilinogen + 2 H2O (R00036, EC 4.2.1.24). Catalysed by porphobilinogen synthase: CTW3_03495.
(5) Porphobilinogen => Hydroxymethylbilane. 4 Porphobilinogen + H2O <=> Hydroxymethylbilane + 4 Ammonia (R00084, EC 2.5.1.61). Catalysed by hydroxymethylbilane synthase: CTW3_01615.
(6) Hydroxymethylbilane => Uroporphyrinogen III. Hydroxymethylbilane <=> Uroporphyrinogen III + H2O (R03165, EC 4.2.1.75). Catalysed by uroporphyrinogen-III synthase: CTW3_02380.
(7) Uroporphyrinogen III => Coproporphyrinogen III. Uroporphyrinogen III <=> Coproporphyrinogen III + 4 CO2 (R03197, EC 4.1.1.37). Catalysed by uroporphyrinogen decarboxylase: CTW3_04175.
(8) Coproporphyrinogen III => Protoporphyrinogen IX. Coproporphyrinogen III + 2 S-Adenosyl-L-methionine <=> Protoporphyrinogen IX + 2 CO2 + 2 L-Methionine + 2 5'-Deoxyadenosine (R06895, EC 1.3.98.3). Catalysed by oxygen-independent coproporphyrinogen III oxidase: CTW3_04170.
(9) Protoporphyrinogen IX => Protoporphyrin. Protoporphyrinogen IX + 3 Oxygen <=> Protoporphyrin + 3 Hydrogen peroxide (R03222, EC 1.3.3.4). Catalysed by protoporphyrinogen/coproporphyrinogen III oxidase: CTW3_04165.
(10) Protoporphyrin => Heme. Protoporphyrin + Fe2+ <=> Heme + 2 H+ (R00310, EC 4.98.1.1). Catalysed by protoporphyrin/coproporphyrin ferrochelatase: CTW3_02700.

Heme biosynthesis, bacteria, glutamyl-tRNA => coproporphyrin III => heme (module M00926, partly present):
(1) L-Glutamyl-tRNA(Glu) => (S)-4-Amino-5-oxopentanoate. Reaction R04109 (CTW3_03665), as in step 2 of module M00121.
(2) (S)-4-Amino-5-oxopentanoate => 5-Aminolevulinate. Reaction R02272 (CTW3_01135), as in step 3 of module M00121.
(3) 5-Aminolevulinate => Porphobilinogen. Reaction R00036 (CTW3_03495), as in step 4 of module M00121.
(4) Porphobilinogen => Hydroxymethylbilane. Reaction R00084 (CTW3_01615), as in step 5 of module M00121.
(5) Hydroxymethylbilane => Uroporphyrinogen III. Reaction R03165 (CTW3_02380), as in step 6 of module M00121.
(6) Uroporphyrinogen III => Coproporphyrinogen III. Reaction R03197 (CTW3_04175), as in step 7 of module M00121.
(7) Coproporphyrinogen III => Coproporphyrin III. Coproporphyrinogen III + 3 Oxygen <=> Coproporphyrin III + 3 Hydrogen peroxide (R04178, EC 1.3.3.15). Catalysed by protoporphyrinogen/coproporphyrinogen III oxidase: CTW3_04165.
(8) Coproporphyrin III => Fe-coproporphyrin III. Fe-coproporphyrin III + 2 H+ <=> Coproporphyrin III + Fe2+ (R11329, EC 4.99.1.9). Catalysed by protoporphyrin/coproporphyrin ferrochelatase: CTW3_02700.
(9) Fe-coproporphyrin III => Heme. Reaction R11522. No gene is listed for this step.

Further reactions:
* Uroporphyrinogen I => Coproporphyrinogen I. Uroporphyrinogen I <=> Coproporphyrinogen I + 4 CO2 (R04972, EC 4.1.1.37). Catalysed by uroporphyrinogen decarboxylase: CTW3_04175.

Modules complete in this genome:
* Heme biosynthesis, plants and bacteria, glutamate => heme (M00121)
